AGORA2 Helicobacter pylori 52: Transport, periplasmatic
Organism: Helicobacter pylori 52
225 reactions.
Reactions are grouped by the subsystem they have in other AGORA2 strains.

1. meso-2,6-Diaminoheptanedioate diffusion extracellular to periplasm (26DAP_Mtex)
   meso-2,6-Diaminoheptanedioate [extracellular] ⇌ meso-2,6-Diaminoheptanedioate [periplasm]

2. meso-2,6-Diaminoheptanedioate transport via proton symport, reversible, periplasmatic (26DAPt2rpp)
   meso-2,6-Diaminoheptanedioate [periplasm] + H+ [periplasm] ⇌ meso-2,6-Diaminoheptanedioate [cytoplasm] + H+ [cytoplasm]

3. 7-Aminoclonazepam diffusion extracellular to periplasm (7A_CZPtex)
   7-Aminoclonazepam [extracellular] ⇌ 7-Aminoclonazepam [periplasm]

4. 7-Aminoclonazepam transport, reversible, hypothetical reaction, periplasmatic (t7ACZPpp)
   7-Aminoclonazepam [periplasm] ⇌ 7-Aminoclonazepam [cytoplasm]

5. acetoacetate diffusion extracellular to periplasm (ACACtex)
   Acetoacetate [extracellular] ⇌ Acetoacetate [periplasm]

6. Acetoacetate Transport via Proton Symport, periplasmatic (ACACt2pp)
   Acetoacetate [periplasm] + H+ [periplasm] ⇌ Acetoacetate [cytoplasm] + H+ [cytoplasm]

7. acetate diffusion extracellular to periplasm (ACtex)
   Acetate [extracellular] ⇌ Acetate [periplasm]

8. acetate transporter, periplasmatic (ACtrpp)
   Acetate [periplasm] ⇌ Acetate [cytoplasm]

9. Adenine diffusion extracellular to periplasm (ADEtex)
   Adenine [extracellular] ⇌ Adenine [periplasm]

10. Adenosylcobalamin diffusion extracellular to periplasm (ADOCBLtex)
   Adenosylcobalamin [extracellular] ⇌ Adenosylcobalamin [periplasm]

11. Adenosylcobalamin transport via ABC system, periplasmatic (ADOCBLabcpp)
   Adenosylcobalamin [periplasm] + ATP [cytoplasm] + H2O [cytoplasm] → Adenosylcobalamin [cytoplasm] + ADP [cytoplasm] + H+ [cytoplasm] + phosphate [cytoplasm]

12. 2-Oxoglutarate diffusion extracellular to periplasm (AKGtex)
   2-Oxoglutarate [extracellular] ⇌ 2-Oxoglutarate [periplasm]

13. 2-oxoglutarate reversible transport via symport, periplasmatic (AKGt2rpp)
   2-Oxoglutarate [periplasm] + H+ [periplasm] ⇌ 2-Oxoglutarate [cytoplasm] + H+ [cytoplasm]

14. L-alanyl-L-aspartate diffusion extracellular to periplasm (ALAASPtex)
   L-alanyl-L-aspartate [extracellular] ⇌ L-alanyl-L-aspartate [periplasm]

15. L-alanyl-L-aspartate transport via ABC system, periplasmatic (ALAASPabcpp)
   L-alanyl-L-aspartate [periplasm] + ATP [cytoplasm] + H2O [cytoplasm] → ADP [cytoplasm] + L-alanyl-L-aspartate [cytoplasm] + H+ [cytoplasm] + phosphate [cytoplasm]

16. L-alanyl-L-glutamine diffusion extracellular to periplasm (ALAGLNtex)
   L-alanyl-L-glutamine [extracellular] ⇌ L-alanyl-L-glutamine [periplasm]

17. L-alanyl-L-glutamine transport via ABC system, periplasmatic (ALAGLNabcpp)
   L-alanyl-L-glutamine [periplasm] + ATP [cytoplasm] + H2O [cytoplasm] → ADP [cytoplasm] + L-alanyl-L-glutamine [cytoplasm] + H+ [cytoplasm] + phosphate [cytoplasm]

18. L-alanyl-L-glutamate diffusion extracellular to periplasm (ALAGLUtex)
   L-alanyl-L-glutamate [extracellular] ⇌ L-alanyl-L-glutamate [periplasm]

19. L-alanyl-L-glutamate transport via ABC system, periplasmatic (ALAGLUabcpp)
   L-alanyl-L-glutamate [periplasm] + ATP [cytoplasm] + H2O [cytoplasm] → ADP [cytoplasm] + L-alanyl-L-glutamate [cytoplasm] + H+ [cytoplasm] + phosphate [cytoplasm]

20. L-alanylglycine diffusion extracellular to periplasm (ALAGLYtex)
   L-alanylglycine [extracellular] ⇌ L-alanylglycine [periplasm]

21. L-alanylglycine transport via ABC system, periplasmatic (ALAGLYabcpp)
   L-alanylglycine [periplasm] + ATP [cytoplasm] + H2O [cytoplasm] → ADP [cytoplasm] + L-alanylglycine [cytoplasm] + H+ [cytoplasm] + phosphate [cytoplasm]

22. L-alanyl-L-histidine diffusion extracellular to periplasm (ALAHIStex)
   L-alanyl-L-histidine [extracellular] ⇌ L-alanyl-L-histidine [periplasm]

23. L-alanyl-L-histidine transport via ABC system, periplasmatic (ALAHISabcpp)
   L-alanyl-L-histidine [periplasm] + ATP [cytoplasm] + H2O [cytoplasm] → ADP [cytoplasm] + L-alanyl-L-histidine [cytoplasm] + H+ [cytoplasm] + phosphate [cytoplasm]

24. L-alanyl-L-leucine diffusion extracellular to periplasm (ALALEUtex)
   L-alanyl-L-leucine [extracellular] ⇌ L-alanyl-L-leucine [periplasm]

25. L-alanyl-L-leucine transport via ABC system, periplasmatic (ALALEUabcpp)
   L-alanyl-L-leucine [periplasm] + ATP [cytoplasm] + H2O [cytoplasm] → ADP [cytoplasm] + L-alanyl-L-leucine [cytoplasm] + H+ [cytoplasm] + phosphate [cytoplasm]

26. L-alanyl-L-threonine diffusion extracellular to periplasm (ALATHRtex)
   L-alanyl-L-threonine [extracellular] ⇌ L-alanyl-L-threonine [periplasm]

27. L-alanyl-L-threonine transport via ABC system, periplasmatic (ALATHRabcpp)
   L-alanyl-L-threonine [periplasm] + ATP [cytoplasm] + H2O [cytoplasm] → ADP [cytoplasm] + L-alanyl-L-threonine [cytoplasm] + H+ [cytoplasm] + phosphate [cytoplasm]

28. L-alanine diffusion extracellular to periplasm (ALA_Ltex)
   L-alanine [extracellular] ⇌ L-alanine [periplasm]

29. L-Alanine Reversible Transport via Proton Symport, periplasmatic (ALAt2rpp)
   L-alanine [periplasm] + H+ [periplasm] ⇌ L-alanine [cytoplasm] + H+ [cytoplasm]

30. 7-Amino Nitrozepam diffusion extracellular to periplasm (ANZPtex)
   7-Amino Nitrozepam [extracellular] ⇌ 7-Amino Nitrozepam [periplasm]

31. 7-Amino Nitrozepam transport, reversible, hypothetical reaction, periplasmatic (tANZPpp)
   7-Amino Nitrozepam [periplasm] ⇌ 7-Amino Nitrozepam [cytoplasm]

32. L-arginine diffusion extracellular to periplasm (ARG_Ltex)
   L-arginine [extracellular] ⇌ L-arginine [periplasm]

33. L arginine transport in via proton symport, periplasmatic (ARGt2pp)
   L-arginine [periplasm] + H+ [periplasm] → L-arginine [cytoplasm] + H+ [cytoplasm]

34. L-asparagine diffusion extracellular to periplasm (ASN_Ltex)
   L-asparagine [extracellular] ⇌ L-asparagine [periplasm]

35. L-asparagine reversible transport via proton symport, periplasmatic (ASNt2rpp)
   L-asparagine [periplasm] + H+ [periplasm] ⇌ L-asparagine [cytoplasm] + H+ [cytoplasm]

36. L-aspartate diffusion extracellular to periplasm (ASP_Ltex)
   L-aspartate [extracellular] ⇌ L-aspartate [periplasm]

37. L-aspartate reversible transport via proton symport, periplasmatic (ASPt2rpp)
   L-aspartate [periplasm] + H+ [periplasm] ⇌ L-aspartate [cytoplasm] + H+ [cytoplasm]

38. Biotin diffusion extracellular to periplasm (BTNtex)
   Biotin [extracellular] ⇌ Biotin [periplasm]

39. Biotin transport via ABC system, periplasmatic (BTNabcpp)
   ATP [cytoplasm] + Biotin [periplasm] + H2O [cytoplasm] → ADP [cytoplasm] + Biotin [cytoplasm] + H+ [cytoplasm] + phosphate [cytoplasm]

40. butyrate diffusion extracellular to periplasm (BUTtex)
   Butyrate [extracellular] ⇌ Butyrate [periplasm]

41. Butyrate Transport via Proton Symport, Reversible, periplasmatic (BUTt2rpp)
   Butyrate [periplasm] + H+ [periplasm] ⇌ Butyrate [cytoplasm] + H+ [cytoplasm]

42. Benzamide transport via proton symport, periplasm (BZAMt2rpp)
   Benzamide [periplasm] + H+ [periplasm] ⇌ Benzamide [cytoplasm] + H+ [cytoplasm]

43. beta-glucuronidase reaction product export Benzoate, periplasmatic (BZtepp)
   benzoate [cytoplasm] → benzoate [periplasm]

44. benzoate diffusion extracellular to periplasm (BZtex)
   benzoate [extracellular] ⇌ benzoate [periplasm]

45. chenodeoxycholate diffusion extracellular to periplasm (C02528tex)
   chenodeoxycholate [extracellular] ⇌ chenodeoxycholate [periplasm]

46. calcium(2+) diffusion extracellular to periplasm (CA2tex), EC 3.6.3.8
   calcium(2+) [extracellular] ⇌ calcium(2+) [periplasm]

47. Calcium transport via proton antiport, irreversible, periplasmatic (CAt4ipp)
   calcium(2+) [periplasm] + H+ [cytoplasm] → calcium(2+) [cytoplasm] + H+ [periplasm]

48. cadmium transport out via ABC system, periplasmatic (CD2abc1pp)
   ATP [cytoplasm] + Cadmium [cytoplasm] + H2O [cytoplasm] → ADP [cytoplasm] + Cadmium [periplasm] + H+ [cytoplasm] + phosphate [cytoplasm]

49. Cadmium diffusion extracellular to periplasm (CD2tex)
   Cadmium [extracellular] ⇌ Cadmium [periplasm]

50. L-cysteinylglycine diffusion extracellular to periplasm (CGLYtex)
   L-cysteinylglycine [extracellular] ⇌ L-cysteinylglycine [periplasm]

51. L-cysteinylglycine transport via ABC system, periplasmatic (CGLYabcpp)
   ATP [cytoplasm] + L-cysteinylglycine [periplasm] + H2O [cytoplasm] → ADP [cytoplasm] + L-cysteinylglycine [cytoplasm] + H+ [cytoplasm] + phosphate [cytoplasm]

52. Chloramphenicol diffusion extracellular to periplasm (CHLPHNCLtex)
   Chloramphenicol [extracellular] ⇌ Chloramphenicol [periplasm]

53. Chloramphenicol transport, reversible, hypothetical reaction, periplasmatic (tCAPpp)
   Chloramphenicol [periplasm] ⇌ Chloramphenicol [cytoplasm]

54. Cholate diffusion extracellular to periplasm (CHOLATEtex)
   Cholate [extracellular] ⇌ Cholate [periplasm]

55. Chloride diffusion extracellular to periplasm (CLtex)
   Chloride [extracellular] ⇌ Chloride [periplasm]

56. Major Facilitator(MFS) TCDB:2.A.1.14.6, periplasmatic (r2137pp)
   Chloride [periplasm] ⇌ Chloride [cytoplasm]

57. carbon dioxide diffusion extracellular to periplasm (CO2tex)
   CO2 [extracellular] ⇌ CO2 [periplasm]

58. CO2 Transporter via Diffusion, periplasmatic (CO2tpp)
   CO2 [periplasm] ⇌ CO2 [cytoplasm]

59. Co2+ diffusion extracellular to periplasm (COBALT2tex)
   Co2+ [extracellular] ⇌ Co2+ [periplasm]

60. cobalt transport in/out via permease (no H+), periplasmatic (COBALTt5pp)
   Co2+ [cytoplasm] ⇌ Co2+ [periplasm]

61. Cu2+ diffusion extracellular to periplasm (CU2tex)
   Cu2+ [extracellular] ⇌ Cu2+ [periplasm]

62. Copper transport via ABC system, periplasmatic (Cuabcpp)
   ATP [cytoplasm] + Cu2+ [periplasm] + H2O [cytoplasm] → ADP [cytoplasm] + Cu2+ [cytoplasm] + H+ [cytoplasm] + phosphate [cytoplasm]

63. Copper export via ATPase, periplasmatic (Cut1pp)
   ATP [cytoplasm] + Cu2+ [cytoplasm] + H2O [cytoplasm] → ADP [cytoplasm] + Cu2+ [periplasm] + H+ [cytoplasm] + phosphate [cytoplasm]

64. L-cysteine diffusion extracellular to periplasm (CYS_Ltex)
   L-cysteine [extracellular] ⇌ L-cysteine [periplasm]

65. L-cysteine reversible transport via proton symport, periplasmatic (CYSt2rpp)
   L-cysteine [periplasm] + H+ [periplasm] ⇌ L-cysteine [cytoplasm] + H+ [cytoplasm]

66. Clonazepam diffusion extracellular to periplasm (CZPtex)
   Clonazepam [extracellular] ⇌ Clonazepam [periplasm]

67. Clonazepam transport, reversible, hypothetical reaction, periplasmatic (tCZPpp)
   Clonazepam [periplasm] ⇌ Clonazepam [cytoplasm]

68. deoxycholic acid diffusion extracellular to periplasm (DCHACtex)
   deoxycholic acid [extracellular] ⇌ deoxycholic acid [periplasm]

69. laurate diffusion extracellular to periplasm (DDCAtex)
   laurate [extracellular] ⇌ laurate [periplasm]

70. Fatty acid (dodecanoate) transport via facilitated irreversible diffusion, periplasmatic (DDCAtpp)
   laurate [periplasm] ⇌ laurate [cytoplasm]

71. glycochenodeoxycholate diffusion extracellular to periplasm (DGCHOLtex)
   glycochenodeoxycholate [extracellular] ⇌ glycochenodeoxycholate [periplasm]

72. Fe2+ diffusion extracellular to periplasm (FE2tex)
   Fe2+ [extracellular] ⇌ Fe2+ [periplasm]

73. iron (II) transport via ABC system, periplasmatic (FE2abcpp)
   ATP [cytoplasm] + Fe2+ [periplasm] + H2O [cytoplasm] → ADP [cytoplasm] + Fe2+ [cytoplasm] + H+ [cytoplasm] + phosphate [cytoplasm]

74. Fe3+ diffusion extracellular to periplasm (FE3tex)
   Fe3+ [extracellular] ⇌ Fe3+ [periplasm]

75. iron (III) transport via ABC system, periplasmatic (FE3abcpp), EC 3.6.3.30
   ATP [cytoplasm] + Fe3+ [periplasm] + H2O [cytoplasm] → ADP [cytoplasm] + Fe3+ [cytoplasm] + H+ [cytoplasm] + phosphate [cytoplasm]

76. Folate diffusion extracellular to periplasm (FOLtex)
   Folate [extracellular] ⇌ Folate [periplasm]

77. FOLt, periplasmatic (FOLtpp)
   Folate [periplasm] + H+ [periplasm] ⇌ Folate [cytoplasm] + H+ [cytoplasm]

78. Formate diffusion extracellular to periplasm (FORtex)
   Formate [extracellular] ⇌ Formate [periplasm]

79. formate transport via diffusion, periplasmatic (FORtpp)
   Formate [periplasm] ⇌ Formate [cytoplasm]

80. Fumarate diffusion extracellular to periplasm (FUMtex)
   Fumarate [extracellular] ⇌ Fumarate [periplasm]

81. fumarate reversible transport via symport, periplasmatic (FUMt2rpp)
   Fumarate [periplasm] + H+ [periplasm] ⇌ Fumarate [cytoplasm] + H+ [cytoplasm]

82. D-Galactose diffusion extracellular to periplasm (GALtex)
   D-Galactose [extracellular] ⇌ D-Galactose [periplasm]

83. D-Galactose Transport via Proton Symport, periplasmatic (GALt2_2pp)
   D-Galactose [periplasm] + 2 H+ [periplasm] ⇌ D-Galactose [cytoplasm] + 2 H+ [cytoplasm]

84. Glycocholate diffusion extracellular to periplasm (GCHOLAtex)
   glycocholate [extracellular] ⇌ glycocholate [periplasm]

85. D-gluconate diffusion extracellular to periplasm (GLCNtex)
   D-gluconate [extracellular] ⇌ D-gluconate [periplasm]

86. D-gluconate transport via proton symport, reversible, periplasmatic (GLCNt2rpp)
   D-gluconate [periplasm] + H+ [periplasm] ⇌ D-gluconate [cytoplasm] + H+ [cytoplasm]

87. D-glucose diffusion extracellular to periplasm (GLC_Dtex)
   D-glucose [extracellular] ⇌ D-glucose [periplasm]

88. D-glucose transport via ABC system, periplasmatic (GLCabcpp), EC 3.6.3.17
   ATP [cytoplasm] + D-glucose [periplasm] + H2O [cytoplasm] → ADP [cytoplasm] + D-glucose [cytoplasm] + H+ [cytoplasm] + phosphate [cytoplasm]

89. D-glucose transport in via proton symport, periplasmatic (GLCt2pp)
   D-glucose [periplasm] + H+ [periplasm] → D-glucose [cytoplasm] + H+ [cytoplasm]

90. L-glutamine diffusion extracellular to periplasm (GLN_Ltex)
   L-glutamine [extracellular] ⇌ L-glutamine [periplasm]

91. L-glutamine transport via ABC system, periplasmatic (GLNabcpp), EC 3.6.3.21
   ATP [cytoplasm] + L-glutamine [periplasm] + H2O [cytoplasm] → ADP [cytoplasm] + L-glutamine [cytoplasm] + H+ [cytoplasm] + phosphate [cytoplasm]

92. L-glutamate diffusion extracellular to periplasm (GLU_Ltex)
   L-glutamate [extracellular] ⇌ L-glutamate [periplasm]

93. L-glutamate transport via proton symport, reversible, periplasmatic (GLUt2rpp)
   L-glutamate [periplasm] + H+ [periplasm] ⇌ L-glutamate [cytoplasm] + H+ [cytoplasm]

94. Na+/glutamate symport (reversible), periplasmatic (GLUt4rpp)
   L-glutamate [periplasm] + Sodium [periplasm] ⇌ L-glutamate [cytoplasm] + Sodium [cytoplasm]

95. Glycyl-L-asparagine diffusion extracellular to periplasm (GLYASNtex)
   Glycyl-L-asparagine [extracellular] ⇌ Glycyl-L-asparagine [periplasm]

96. Glycyl-L-asparagine transport via ABC system, periplasmatic (GLYASNabcpp)
   ATP [cytoplasm] + Glycyl-L-asparagine [periplasm] + H2O [cytoplasm] → ADP [cytoplasm] + Glycyl-L-asparagine [cytoplasm] + H+ [cytoplasm] + phosphate [cytoplasm]

97. Glycyl-L-aspartate diffusion extracellular to periplasm (GLYASPtex)
   Glycyl-L-aspartate [extracellular] ⇌ Glycyl-L-aspartate [periplasm]

98. Glycyl-L-aspartate transport via ABC system, periplasmatic (GLYASPabcpp)
   ATP [cytoplasm] + Glycyl-L-aspartate [periplasm] + H2O [cytoplasm] → ADP [cytoplasm] + Glycyl-L-aspartate [cytoplasm] + H+ [cytoplasm] + phosphate [cytoplasm]

99. glycine betaine diffusion extracellular to periplasm (GLYBtex)
   glycine betaine [extracellular] ⇌ glycine betaine [periplasm]

100. Glycine betaine transport via ABC system, periplasmatic (GLYBabcpp)
   ATP [cytoplasm] + glycine betaine [periplasm] + H2O [cytoplasm] → ADP [cytoplasm] + glycine betaine [cytoplasm] + H+ [cytoplasm] + phosphate [cytoplasm]

101. Gly-Cys diffusion extracellular to periplasm (GLYCYStex)
   Gly-Cys [extracellular] ⇌ Gly-Cys [periplasm]

102. Gly-Cys ABC transporter, periplasmatic (GLYCYSabcpp)
   ATP [cytoplasm] + Gly-Cys [periplasm] + H2O [cytoplasm] → ADP [cytoplasm] + Gly-Cys [cytoplasm] + H+ [cytoplasm] + phosphate [cytoplasm]

103. Glycyl-L-glutamine diffusion extracellular to periplasm (GLYGLNtex)
   Glycyl-L-glutamine [extracellular] ⇌ Glycyl-L-glutamine [periplasm]

104. Glycyl-L-glutamine transport via ABC system, periplasmatic (GLYGLNabcpp)
   ATP [cytoplasm] + Glycyl-L-glutamine [periplasm] + H2O [cytoplasm] → ADP [cytoplasm] + Glycyl-L-glutamine [cytoplasm] + H+ [cytoplasm] + phosphate [cytoplasm]

105. Glycyl-L-glutamate diffusion extracellular to periplasm (GLYGLUtex)
   Glycyl-L-glutamate [extracellular] ⇌ Glycyl-L-glutamate [periplasm]

106. Glycyl-L-glutamate transport via ABC system, periplasmatic (GLYGLUabcpp)
   ATP [cytoplasm] + Glycyl-L-glutamate [periplasm] + H2O [cytoplasm] → ADP [cytoplasm] + Glycyl-L-glutamate [cytoplasm] + H+ [cytoplasm] + phosphate [cytoplasm]

107. Glycylleucine diffusion extracellular to periplasm (GLYLEUtex)
   Glycylleucine [extracellular] ⇌ Glycylleucine [periplasm]

108. Transport of Glycylleucine by the Apical Pept1 Amino Acid Transporters, periplasmatic (GLYLEUPEPT1tcpp)
   Glycylleucine [periplasm] + H+ [periplasm] → Glycylleucine [cytoplasm] + H+ [cytoplasm]

109. Glycyl-L-methionine diffusion extracellular to periplasm (GLYMETtex)
   Glycyl-L-methionine [extracellular] ⇌ Glycyl-L-methionine [periplasm]

110. Glycyl-L-methionine transport via ABC system, periplasmatic (GLYMETabcpp)
   ATP [cytoplasm] + Glycyl-L-methionine [periplasm] + H2O [cytoplasm] → ADP [cytoplasm] + Glycyl-L-methionine [cytoplasm] + H+ [cytoplasm] + phosphate [cytoplasm]

111. Glycylphenylalanine diffusion extracellular to periplasm (GLYPHEtex)
   Glycylphenylalanine [extracellular] ⇌ Glycylphenylalanine [periplasm]

112. Glycyl-L-phenylalanine transport via ABC system, periplasmatic (GLYPHEabcpp)
   ATP [cytoplasm] + Glycylphenylalanine [periplasm] + H2O [cytoplasm] → ADP [cytoplasm] + Glycylphenylalanine [cytoplasm] + H+ [cytoplasm] + phosphate [cytoplasm]

113. Glycylproline diffusion extracellular to periplasm (GLYPROtex)
   Glycylproline [extracellular] ⇌ Glycylproline [periplasm]

114. Glycyl-L-proline transport via ABC system, periplasmatic (GLYPROabcpp)
   ATP [cytoplasm] + Glycylproline [periplasm] + H2O [cytoplasm] → ADP [cytoplasm] + Glycylproline [cytoplasm] + H+ [cytoplasm] + phosphate [cytoplasm]

115. Glycyl-L-tyrosine diffusion extracellular to periplasm (GLYTYRtex)
   Glycyl-L-tyrosine [extracellular] ⇌ Glycyl-L-tyrosine [periplasm]

116. Glycyl-L-tyrosine transport via ABC system, periplasmatic (GLYTYRabcpp)
   ATP [cytoplasm] + Glycyl-L-tyrosine [periplasm] + H2O [cytoplasm] → ADP [cytoplasm] + Glycyl-L-tyrosine [cytoplasm] + H+ [cytoplasm] + phosphate [cytoplasm]

117. Glycine diffusion extracellular to periplasm (GLYtex)
   Glycine [extracellular] ⇌ Glycine [periplasm]

118. Glycine Reversible Transport via Proton Symport, periplasmatic (GLYt2rpp)
   Glycine [periplasm] + H+ [periplasm] ⇌ Glycine [cytoplasm] + H+ [cytoplasm]

119. Water diffusion extracellular to periplasm (H2Otex)
   H2O [extracellular] ⇌ H2O [periplasm]

120. H2O Transport via Diffusion, periplasmatic (H2Otpp)
   H2O [periplasm] ⇌ H2O [cytoplasm]

121. Hydrogen sulfide diffusion extracellular to periplasm (H2Stex)
   Hydrogen sulfide [extracellular] ⇌ Hydrogen sulfide [periplasm]

122. h2s transport (diffusion), periplasmatic (H2Stpp)
   Hydrogen sulfide [periplasm] ⇌ Hydrogen sulfide [cytoplasm]

123. Mercury (Hg+2) ABC transporter, periplasmatic (HG2abcpp)
   ATP [cytoplasm] + H2O [cytoplasm] + Hg2+ [cytoplasm] → ADP [cytoplasm] + H+ [cytoplasm] + Hg2+ [periplasm] + phosphate [cytoplasm]

124. Hg2+ diffusion extracellular to periplasm (HG2tex)
   Hg2+ [extracellular] ⇌ Hg2+ [periplasm]

125. L-histidine diffusion extracellular to periplasm (HIS_Ltex)
   L-histidine [extracellular] ⇌ L-histidine [periplasm]

126. L-histidine reversible transport via proton symport, periplasmatic (HISt2rpp)
   H+ [periplasm] + L-histidine [periplasm] ⇌ H+ [cytoplasm] + L-histidine [cytoplasm]

127. Hypoxanthine diffusion extracellular to periplasm (HXANtex)
   Hypoxanthine [extracellular] ⇌ Hypoxanthine [periplasm]

128. Hypoxanthine Transport, periplasmatic (HYXNtpp)
   Hypoxanthine [periplasm] ⇌ Hypoxanthine [cytoplasm]

129. proton diffusion extracellular to periplasm (Htex)
   H+ [extracellular] ⇌ H+ [periplasm]

130. L-isoleucine diffusion extracellular to periplasm (ILE_Ltex)
   L-isoleucine [extracellular] ⇌ L-isoleucine [periplasm]

131. L-isoleucine reversible transport via proton symport, periplasmatic (ILEt2rpp)
   H+ [periplasm] + L-isoleucine [periplasm] ⇌ H+ [cytoplasm] + L-isoleucine [cytoplasm]

132. potassium diffusion extracellular to periplasm (Ktex)
   potassium [extracellular] ⇌ potassium [periplasm]

133. potassium transport via uniport reversible (facilitated diffusion), periplasmatic (Kt1rpp)
   potassium [periplasm] ⇌ potassium [cytoplasm]

134. ZN2t4, periplasmatic (ZN2t4pp)
   H+ [periplasm] + potassium [periplasm] + Zinc [cytoplasm] ⇌ H+ [cytoplasm] + potassium [cytoplasm] + Zinc [periplasm]

135. Zinc diffusion extracellular to periplasm (ZN2tex)
   Zinc [extracellular] ⇌ Zinc [periplasm]

136. L-lactate diffusion extracellular to periplasm (LAC_Ltex)
   L-lactate [extracellular] ⇌ L-lactate [periplasm]

137. L-Lactate Reversible Transport via Proton Symport, periplasmatic (L_LACt2rpp)
   H+ [periplasm] + L-lactate [periplasm] ⇌ H+ [cytoplasm] + L-lactate [cytoplasm]

138. L-leucine diffusion extracellular to periplasm (LEU_Ltex)
   L-leucine [extracellular] ⇌ L-leucine [periplasm]

139. L-leucine reversible transport via proton symport, periplasmatic (LEUt2rpp)
   H+ [periplasm] + L-leucine [periplasm] ⇌ H+ [cytoplasm] + L-leucine [cytoplasm]

140. L-lysine diffusion extracellular to periplasm (LYS_Ltex)
   L-lysine [extracellular] ⇌ L-lysine [periplasm]

141. L-lysine transport out via proton antiport reversible, periplasmatic (LYSt3rpp)
   H+ [periplasm] + L-lysine [cytoplasm] ⇌ H+ [cytoplasm] + L-lysine [periplasm]

142. Glycodeoxycholic Acid diffusion extracellular to periplasm (M01989tex)
   Glycodeoxycholic Acid [extracellular] ⇌ Glycodeoxycholic Acid [periplasm]

143. (S)-malate(2-) diffusion extracellular to periplasm (MAL_Ltex)
   L-malate [extracellular] ⇌ L-malate [periplasm]

144. na1[c]/malate symporter, periplasmatic (MALNAtpp)
   L-malate [periplasm] + Sodium [periplasm] ⇌ L-malate [cytoplasm] + Sodium [cytoplasm]

145. L-malate reversible transport via proton symport, periplasmatic (MALt2rpp)
   H+ [periplasm] + L-malate [periplasm] ⇌ H+ [cytoplasm] + L-malate [cytoplasm]

146. L-methionyl-L-alanine diffusion extracellular to periplasm (METALAtex)
   L-methionyl-L-alanine [extracellular] ⇌ L-methionyl-L-alanine [periplasm]

147. L-methionyl-L-alanine transport via ABC system, periplasmatic (METALAabcpp)
   ATP [cytoplasm] + H2O [cytoplasm] + L-methionyl-L-alanine [periplasm] → ADP [cytoplasm] + H+ [cytoplasm] + L-methionyl-L-alanine [cytoplasm] + phosphate [cytoplasm]

148. L-methionine-R-sulfoxide diffusion extracellular to periplasm (METSOX_R_Ltex)
   L-methionine-R-sulfoxide [extracellular] ⇌ L-methionine-R-sulfoxide [periplasm]

149. L-methionine R-oxide transport via ABC system, periplasmatic (METSOX2abcpp)
   ATP [cytoplasm] + H2O [cytoplasm] + L-methionine-R-sulfoxide [periplasm] → ADP [cytoplasm] + H+ [cytoplasm] + L-methionine-R-sulfoxide [cytoplasm] + phosphate [cytoplasm]

150. L-Methionine Sulfoxide diffusion extracellular to periplasm (METSOX_S_Ltex)
   L-Methionine Sulfoxide [extracellular] ⇌ L-Methionine Sulfoxide [periplasm]

151. L-methionine S-oxide transport via ABC system, periplasmatic (METSOX1abcpp)
   ATP [cytoplasm] + H2O [cytoplasm] + L-Methionine Sulfoxide [periplasm] → ADP [cytoplasm] + H+ [cytoplasm] + L-Methionine Sulfoxide [cytoplasm] + phosphate [cytoplasm]

152. D-Methionine diffusion extracellular to periplasm (MET_Dtex)
   D-Methionine [extracellular] ⇌ D-Methionine [periplasm]

153. D-methionine transport via ABC system, periplasmatic (METDabcpp)
   ATP [cytoplasm] + H2O [cytoplasm] + D-Methionine [periplasm] → ADP [cytoplasm] + H+ [cytoplasm] + D-Methionine [cytoplasm] + phosphate [cytoplasm]

154. L-methionine diffusion extracellular to periplasm (MET_Ltex)
   L-methionine [extracellular] ⇌ L-methionine [periplasm]

155. L-methionine transport via ABC system, periplasmatic (METabcpp)
   ATP [cytoplasm] + H2O [cytoplasm] + L-methionine [periplasm] → ADP [cytoplasm] + H+ [cytoplasm] + L-methionine [cytoplasm] + phosphate [cytoplasm]

156. magnesium diffusion extracellular to periplasm (MG2tex)
   magnesium [extracellular] ⇌ magnesium [periplasm]

157. magnesium transport via ABC system, periplasmatic (MG2abcpp)
   ATP [cytoplasm] + H2O [cytoplasm] + magnesium [periplasm] → ADP [cytoplasm] + H+ [cytoplasm] + magnesium [cytoplasm] + phosphate [cytoplasm]

158. magnesium transport in/out via permease (no H+), periplasmatic (MGt5pp)
   magnesium [cytoplasm] ⇌ magnesium [periplasm]

159. Mn2+ diffusion extracellular to periplasm (MN2tex)
   Mn2+ [extracellular] ⇌ Mn2+ [periplasm]

160. manganese transport in via proton symport, periplasmatic (MNt2pp)
   H+ [periplasm] + Mn2+ [periplasm] → H+ [cytoplasm] + Mn2+ [cytoplasm]

161. Menaquinone 7 diffusion extracellular to periplasm (MQN7tex)
   Menaquinone 7 [extracellular] ⇌ Menaquinone 7 [periplasm]

162. Menaquinone secretion (menaquinone 7), periplasmatic (MK7tepp)
   Menaquinone 7 [periplasm] → Menaquinone 7 [cytoplasm]

163. Sodium diffusion extracellular to periplasm (NA1tex)
   Sodium [extracellular] ⇌ Sodium [periplasm]

164. nark, periplasmatic (NARKpp)
   Nitrite [cytoplasm] → Nitrite [periplasm]

165. Nitrite diffusion extracellular to periplasm (NO2tex)
   Nitrite [extracellular] ⇌ Nitrite [periplasm]

166. sodium transport out via proton antiport, periplasmatic (NAt3pp)
   H+ [periplasm] + Sodium [cytoplasm] → H+ [cytoplasm] + Sodium [periplasm]

167. Nicotinamide transport by proton symport reversible, periplasmatic (NCAMt2rpp)
   H+ [cytoplasm] + Nicotinamide [cytoplasm] ⇌ H+ [periplasm] + Nicotinamide [periplasm]

168. Nicotinamide diffusion extracellular to periplasm (NCAMtex)
   Nicotinamide [extracellular] ⇌ Nicotinamide [periplasm]

169. Nitrosochloramphenicol diffusion extracellular to periplasm (NCHLPHNCLtex)
   Nitrosochloramphenicol [extracellular] ⇌ Nitrosochloramphenicol [periplasm]

170. Nitrosochloramphenicol transport, reversible, hypothetical reaction, periplasmatic (tNCAPpp)
   Nitrosochloramphenicol [periplasm] ⇌ Nitrosochloramphenicol [cytoplasm]

171. Transport of Ammonium ion, periplasmatic (NH4tbpp)
   Ammonium [periplasm] ⇌ Ammonium [cytoplasm]

172. Ammonium diffusion extracellular to periplasm (NH4tex)
   Ammonium [extracellular] ⇌ Ammonium [periplasm]

173. nickel diffusion extracellular to periplasm (NI2tex)
   nickel [extracellular] ⇌ nickel [periplasm]

174. nickel transport via ABC system, periplasmatic (NIabcpp)
   ATP [cytoplasm] + H2O [cytoplasm] + nickel [periplasm] → ADP [cytoplasm] + H+ [cytoplasm] + nickel [cytoplasm] + phosphate [cytoplasm]

175. Nitrazepam, Benzalin, Neozepam diffusion extracellular to periplasm (NZPtex)
   Nitrazepam, Benzalin, Neozepam [extracellular] ⇌ Nitrazepam, Benzalin, Neozepam [periplasm]

176. Nitrazepam transport, reversible, hypothetical reaction, periplasmatic (tNZPpp)
   Nitrazepam, Benzalin, Neozepam [periplasm] ⇌ Nitrazepam, Benzalin, Neozepam [cytoplasm]

177. O2 transport in via diffusion, periplasmatic (O2t5ipp)
   O2 [periplasm] → O2 [cytoplasm]

178. O2 diffusion extracellular to periplasm (O2tex)
   O2 [extracellular] ⇌ O2 [periplasm]

179. Lead diffusion extracellular to periplasm (PBtex)
   Lead [extracellular] ⇌ Lead [periplasm]

180. Lead (Pb+2) ABC transporter, periplasmatic (PBtpp)
   ATP [cytoplasm] + H2O [cytoplasm] + Lead [cytoplasm] → ADP [cytoplasm] + H+ [cytoplasm] + Lead [periplasm] + phosphate [cytoplasm]

181. Protoheme diffusion extracellular to periplasm (PHEMEtex)
   Protoheme [extracellular] ⇌ Protoheme [periplasm]

182. Heme transport via ABC system, periplasmatic (HEMEtipp)
   ATP [cytoplasm] + H2O [cytoplasm] + Protoheme [periplasm] → ADP [cytoplasm] + H+ [cytoplasm] + Protoheme [cytoplasm] + phosphate [cytoplasm]

183. L-phenylalanine diffusion extracellular to periplasm (PHE_Ltex)
   L-phenylalanine [extracellular] ⇌ L-phenylalanine [periplasm]

184. L-phenylalanine reversible transport via proton symport, periplasmatic (PHEt2rpp)
   H+ [periplasm] + L-phenylalanine [periplasm] ⇌ H+ [cytoplasm] + L-phenylalanine [cytoplasm]

185. Transport of Orthophosphate, periplasmatic (PIt6bpp)
   H+ [periplasm] + phosphate [periplasm] ⇌ H+ [cytoplasm] + phosphate [cytoplasm]

186. hydrogenphosphate diffusion extracellular to periplasm (PItex)
   phosphate [extracellular] ⇌ phosphate [periplasm]

187. (R)-Pantothenate diffusion extracellular to periplasm (PNTO_Rtex)
   (R)-Pantothenate [extracellular] ⇌ (R)-Pantothenate [periplasm]

188. Pantothenate transport via ECF transporter, periplasmatic (PNTOabcpp)
   ATP [cytoplasm] + H2O [cytoplasm] + (R)-Pantothenate [periplasm] → ADP [cytoplasm] + H+ [cytoplasm] + phosphate [cytoplasm] + (R)-Pantothenate [cytoplasm]

189. Diphosphate export via proton symport, periplasmatic (PPIt2epp)
   H+ [cytoplasm] + Diphosphate [cytoplasm] → H+ [periplasm] + Diphosphate [periplasm]

190. Diphosphate diffusion extracellular to periplasm (PPItex)
   Diphosphate [extracellular] ⇌ Diphosphate [periplasm]

191. L-proline diffusion extracellular to periplasm (PRO_Ltex)
   L-proline [extracellular] ⇌ L-proline [periplasm]

192. Transport of Proline via Pat4, periplasmatic (PROPAT4tepp)
   L-proline [periplasm] ⇌ L-proline [cytoplasm]

193. L-proline transport via ABC system, periplasmatic (PROabcpp)
   ATP [cytoplasm] + H2O [cytoplasm] + L-proline [periplasm] → ADP [cytoplasm] + H+ [cytoplasm] + phosphate [cytoplasm] + L-proline [cytoplasm]

194. L proline transport in via proton symport, periplasmatic (PROt2pp)
   H+ [periplasm] + L-proline [periplasm] → H+ [cytoplasm] + L-proline [cytoplasm]

195. Na+/Proline-L Symporter, periplasmatic (PROt4pp)
   Sodium [periplasm] + L-proline [periplasm] → Sodium [cytoplasm] + L-proline [cytoplasm]

196. Putrescine diffusion extracellular to periplasm (PTRCtex)
   Putrescine [extracellular] ⇌ Putrescine [periplasm]

197. putrescine transport in via proton symport, periplasmatic (PTRCt2pp)
   H+ [periplasm] + Putrescine [periplasm] → H+ [cytoplasm] + Putrescine [cytoplasm]

198. Pyridoxine diffusion extracellular to periplasm (PYDXNtex)
   Pyridoxine [extracellular] ⇌ Pyridoxine [periplasm]

199. Pyridoxine transport via ECF transporter, periplasmatic (PYDXNabcpp)
   ATP [cytoplasm] + H2O [cytoplasm] + Pyridoxine [periplasm] → ADP [cytoplasm] + H+ [cytoplasm] + phosphate [cytoplasm] + Pyridoxine [cytoplasm]

200. pyruvate diffusion extracellular to periplasm (PYRtex)
   Pyruvate [extracellular] ⇌ Pyruvate [periplasm]

201. Transport of Pyruvate Reversible via Proton Symport, periplasmatic (PYRt2rpp)
   H+ [periplasm] + Pyruvate [periplasm] ⇌ H+ [cytoplasm] + Pyruvate [cytoplasm]

202. Riboflavin diffusion extracellular to periplasm (RIBFLVtex)
   Riboflavin [extracellular] ⇌ Riboflavin [periplasm]

203. riboflavin transport in via proton symport reversible, periplasmatic (RIBFLVt2rpp)
   H+ [periplasm] + Riboflavin [periplasm] ⇌ H+ [cytoplasm] + Riboflavin [cytoplasm]

204. L-serine diffusion extracellular to periplasm (SER_Ltex)
   L-serine [extracellular] ⇌ L-serine [periplasm]

205. L-serine reversible transport via proton symport, periplasmatic (SERt2rpp)
   H+ [periplasm] + L-serine [periplasm] ⇌ H+ [cytoplasm] + L-serine [cytoplasm]

206. sulfate diffusion extracellular to periplasm (SO4tex)
   sulfate [extracellular] ⇌ sulfate [periplasm]

207. sulfate transport in via proton symport, periplasmatic (SO4t2pp)
   H+ [periplasm] + sulfate [periplasm] ⇌ H+ [cytoplasm] + sulfate [cytoplasm]

208. Spermidine diffusion extracellular to periplasm (SPMDtex)
   Spermidine [extracellular] ⇌ Spermidine [periplasm]

209. spermidine transport via ABC system, periplasmatic (SPMDabcpp), EC 3.6.3.31
   ATP [cytoplasm] + H2O [cytoplasm] + Spermidine [periplasm] → ADP [cytoplasm] + H+ [cytoplasm] + phosphate [cytoplasm] + Spermidine [cytoplasm]

210. Succinate diffusion extracellular to periplasm (SUCCtex)
   Succinate [extracellular] ⇌ Succinate [periplasm]

211. succinate transport via proton symport, periplasmatic (SUCCt2rpp)
   H+ [periplasm] + Succinate [periplasm] ⇌ H+ [cytoplasm] + Succinate [cytoplasm]

212. Taurine diffusion extracellular to periplasm (TAURtex)
   Taurine [extracellular] ⇌ Taurine [periplasm]

213. Taurocholate diffusion extracellular to periplasm (TCHOLAtex)
   taurocholate [extracellular] ⇌ taurocholate [periplasm]

214. taurochenodeoxycholate diffusion extracellular to periplasm (TDCHOLAtex)
   taurochenodeoxycholate [extracellular] ⇌ taurochenodeoxycholate [periplasm]

215. Taurodeoxycholic acid diffusion extracellular to periplasm (TDECHOLAtex)
   Taurodeoxycholic acid [extracellular] ⇌ Taurodeoxycholic acid [periplasm]

216. Thiamin diffusion extracellular to periplasm (THMtex)
   Thiamin [extracellular] ⇌ Thiamin [periplasm]

217. Thiamine Transport in via Proton Antiport, periplasmatic (THMt3pp)
   H+ [cytoplasm] + Thiamin [periplasm] ⇌ H+ [periplasm] + Thiamin [cytoplasm]

218. Thymidine diffusion extracellular to periplasm (THYMDtex)
   Thymidine [extracellular] ⇌ Thymidine [periplasm]

219. Thymidine Transport in via Proton Symport Reversible, periplasmatic (THMDt2rpp)
   H+ [periplasm] + Thymidine [periplasm] ⇌ H+ [cytoplasm] + Thymidine [cytoplasm]

220. tetradecanoate (n-C14:0) diffusion extracellular to periplasm (TTDCAtex)
   tetradecanoate (n-C14:0) [extracellular] ⇌ tetradecanoate (n-C14:0) [periplasm]

221. Tetradecanoate transport via proton symport, periplasmatic (TTDCAt2pp)
   H+ [periplasm] + tetradecanoate (n-C14:0) [periplasm] → H+ [cytoplasm] + tetradecanoate (n-C14:0) [cytoplasm]

222. Urea diffusion extracellular to periplasm (UREAtex)
   Urea [extracellular] ⇌ Urea [periplasm]

223. Urea Transport via Facilitate Diffusion, periplasmatic (UREAtpp)
   Urea [periplasm] ⇌ Urea [cytoplasm]

224. L-valine diffusion extracellular to periplasm (VAL_Ltex)
   L-valine [extracellular] ⇌ L-valine [periplasm]

225. L-valine reversible transport via proton symport, periplasmatic (VALt2rpp)
   H+ [periplasm] + L-valine [periplasm] ⇌ H+ [cytoplasm] + L-valine [cytoplasm]